Glycolysis / gluconeogenesis in Saccharomyces cerevisiae S288C
Subsystem of Model Exported from COBRA Toolbox (hongzhonglu/yeast_GEM_multi_omics_analysis), a genome-scale metabolic model of Saccharomyces cerevisiae S288C. It holds 25 reactions and 42 genes.

1. mitochondrial alcohol dehydrogenase (r_0165)
   acetaldehyde + H+ + NADH -> ethanol + NAD  (cytoplasm)
   Genes: ADH4 or ADH3

2. D-fructose 1-phosphate D-glyceraldehyde-3-phosphate-lyase (r_0322)
   D-fructose 1-phosphate <-> D-glyceraldehyde + dihydroxyacetone phosphate  (cytoplasm)
   Genes: FBA1

3. fructose-bisphosphate aldolase (r_0450)
   D-fructose 1,6-bisphosphate <-> dihydroxyacetone phosphate + glyceraldehyde 3-phosphate  (cytoplasm)
   Genes: FBA1

4. sedoheptulose 1,7-bisphosphate D-glyceraldehyde-3-phosphate-lyase (r_0990)
   sedoheptulose 1,7-bisphosphate <-> D-erythrose 4-phosphate + dihydroxyacetone phosphate  (cytoplasm)
   Genes: FBA1

5. triose-phosphate isomerase (r_1054)
   dihydroxyacetone phosphate <-> glyceraldehyde 3-phosphate  (cytoplasm)
   Genes: TPI1

6. glyceraldehyde-3-phosphate dehydrogenase (r_0486)
   glyceraldehyde 3-phosphate + NAD + phosphate <-> 1,3-bisphospho-D-glycerate + H+ + NADH  (cytoplasm)
   Genes: TDH3 or TDH1 or TDH2

7. diphosphoglyceromutase (r_0356)
   1,3-bisphospho-D-glycerate <-> 2,3-bisphospho-D-glyceric acid + H+  (cytoplasm)
   Genes: GPM1

8. phosphoglycerate kinase (r_0892)
   1,3-bisphospho-D-glycerate + ADP <-> 3-phosphonato-D-glycerate(3-) + ATP  (cytoplasm)
   Genes: PGK1

9. phosphoglycerate mutase (r_0893)
   3-phosphonato-D-glycerate(3-) <-> 2-phospho-D-glyceric acid  (cytoplasm)
   Genes: YOR283W or GPM1

10. enolase (r_0366)
   2-phospho-D-glyceric acid <-> H2O + phosphoenolpyruvate  (cytoplasm)
   Genes: ERR2 or ENO1 or ENO2 or ERR3 or ERR1

11. pyruvate kinase (r_0962)
   ADP + H+ + phosphoenolpyruvate -> ATP + pyruvate  (cytoplasm)
   Genes: CDC19 or PYK2

12. pyruvate decarboxylase (r_0959)
   H+ + pyruvate -> acetaldehyde + CO2  (cytoplasm)
   Genes: PDC6 or PDC1 or PDC5

13. aldehyde dehydrogenase (acetaldehyde, NADP) (r_0173)
   acetaldehyde + H2O + NADP(+) -> acetate + 2 H+ + NADPH  (cytoplasm)
   Genes: ALD6

14. pyruvate decarboxylase (acetoin-forming) (r_0960)
   acetaldehyde + H+ + pyruvate -> (R)-acetoin + CO2  (cytoplasm)
   Genes: PDC6 or PDC1 or PDC5

15. alcohol dehydrogenase, (acetaldehyde to ethanol) (r_2115)
   acetaldehyde + H+ + NADH -> ethanol + NAD  (cytoplasm)
   Genes: ADH5 or ADH1

16. alcohol dehydrogenase (ethanol to acetaldehyde) (r_0163)
   ethanol + NAD -> acetaldehyde + H+ + NADH  (cytoplasm)
   Genes: ADH2

17. acetaldehyde dehydrogenase (r_2116)
   acetaldehyde + H2O + NAD -> acetate + 2 H+ + NADH  (cytoplasm)
   Genes: HFD1 or ALD2 or ALD5 or ALD4
   Note: MetaNetX ID curated (PR #220) | KEGG ID curated (PR #220) | model.S(601,851) curated (PR #222)

18. hexokinase (D-fructose:ATP) (r_0533)
   ATP + D-fructose -> ADP + D-fructose 6-phosphate + H+  (cytoplasm)
   Genes: NGK1 or HXK1 or HXK2

19. glucose-6-phosphate isomerase (r_0467)
   D-glucose 6-phosphate <-> D-fructose 6-phosphate  (cytoplasm)
   Genes: PGI1
   Note: alternative MetaNetX ID MNXR130328 (PR #220)

20. phosphofructokinase (r_0886)
   ATP + D-fructose 6-phosphate -> ADP + D-fructose 1,6-bisphosphate + H+  (cytoplasm)
   Genes: PFK1 and PFK2

21. hexokinase (D-glucose:ATP) (r_0534)
   ATP + D-glucose -> ADP + D-glucose 6-phosphate + H+  (cytoplasm)
   Genes: NGK1 or GLK1 or HXK1 or HXK2 or EMI2

22. hexokinase (D-mannose:ATP) (r_0535)
   ATP + D-mannose -> ADP + D-mannose 6-phosphate + H+  (cytoplasm)
   Genes: NGK1 or HXK1 or HXK2

23. pyruvate dehydrogenase (r_0961)
   CoA + NAD + pyruvate -> acetyl-CoA + CO2 + NADH  (cytoplasm)
   Genes: PDB1 and PDA1 and LPD1 and PDX1 and LAT1

24. phosphofructokinase (s7p) (r_0887)
   ATP + sedoheptulose 7-phosphate -> ADP + H+ + sedoheptulose 1,7-bisphosphate  (cytoplasm)
   Genes: PFK1 and PFK2

25. sedoheptulose bisphosphatase (r_2126)
   H2O + sedoheptulose 1,7-bisphosphate -> phosphate + sedoheptulose 7-phosphate  (cytoplasm)
   Genes: SHB17
   Note: model.S(610,855) curated (PR #222)

Genes: ADH2, ADH4, ADH3, ALD6, FBA1, GPM1, ERR2, ENO1, ENO2, ERR3, ERR1, PGI1, TDH3, TDH1, TDH2, NGK1, HXK1, HXK2, GLK1, EMI2, PFK1, PFK2, PGK1, YOR283W, PDC6, PDC1, PDC5, PDB1, PDA1, LPD1, PDX1, LAT1, CDC19, PYK2, TPI1, ADH5, ADH1, HFD1, ALD2, ALD5, ALD4, SHB17